Nucleotide Salvage Pathway in an organism or community that the file does not name
Subsystem of SRR9275336.asm1 (Gibbons-Lab/2021_microbiome_course_data), a genome-scale metabolic model of an organism or community that the file does not name. It holds 84 reactions and 45 genes.
The model file names no subsystems; reactions are grouped by the subsystem or pathway that their identifiers have in BiGG, VMH, KEGG or MetaCyc, so a group may be only a fragment of its pathway.

- Adenine + H2O + H+ => Hypoxanthine + Ammonium in the cytosol. Adenine deaminase (EC 3.5.4.2), encoded by k141_52_153.
- Hypoxanthine + 5-Phospho-alpha-D-ribose 1-diphosphate => IMP + Diphosphate in the cytosol. Hypoxanthine phosphoribosyltransferase (Hypoxanthine) (EC 2.4.2.8), encoded by k141_95_275.
- Inosine + Phosphate <=> Hypoxanthine + Alpha-D-Ribose 1-phosphate in the cytosol. Purine-nucleoside phosphorylase (Inosine) (EC 2.4.2.1, 2.4.2.15), no gene assigned.
- Deoxyinosine + Phosphate <=> 2-Deoxy-D-ribose 1-phosphate + Hypoxanthine in the cytosol. Purine-nucleoside phosphorylase (Deoxyinosine) (EC 2.4.2.1, 2.4.2.4), no gene assigned.
- Phosphate + Thymidine <=> 2-Deoxy-D-ribose 1-phosphate + Thymine in the cytosol. Thymidine phosphorylase (EC 2.4.2.2, 2.4.2.4), no gene assigned.
- Phosphate + Xanthosine <=> Alpha-D-Ribose 1-phosphate + Xanthine in the cytosol. Purine-nucleoside phosphorylase (Xanthosine) (EC 2.4.2.-, 2.4.2.1), no gene assigned.
- Phosphate + Uridine <=> Alpha-D-Ribose 1-phosphate + Uracil in the cytosol. Pyrimidine-nucleoside phosphorylase (uracil) (EC 2.4.2.2, 2.4.2.3), no gene assigned.
- 5,6-dihydrouracil + NAD+ <=> H+ + NADH + Uracil in the cytosol. Dihydrouracil dehydrogenase (NAD) (EC 1.3.1.1), encoded by k141_49_115.
- 5-Phospho-alpha-D-ribose 1-diphosphate + Uracil => Diphosphate + UMP in the cytosol. Uracil phosphoribosyltransferase (EC 2.4.2.9), encoded by k141_79_32.
- ATP + UMP <=> ADP + UDP in the cytosol. UMP kinase (EC 2.7.4.14, 2.7.4.22, 2.7.4.4), encoded by k141_60_72 or k141_86_41 or (k141_60_72 and k141_86_41).
- 5-Phospho-alpha-D-ribose 1-diphosphate + Xanthine => Diphosphate + Xanthosine 5'-phosphate in the cytosol. Xanthine phosphoribosyltransferase (EC 2.4.2.22, 2.4.2.8), encoded by k141_81_98 or k141_95_275.
- AMP + ATP <=> 2 ADP in the cytosol. Adenylate kinase (EC 2.7.4.3), encoded by k141_34_29.
- AMP + GTP <=> ADP + GDP in the cytosol. Adentylate kinase (GTP) (EC 2.7.4.10, 2.7.4.4), encoded by k141_34_29.
- ATP => CAMP + Diphosphate in the cytosol. Adenylate cyclase (EC 4.6.1.1), encoded by k141_81_112.
- CAMP + H2O => AMP + H+ in the cytosol. 3',5'-cyclic-nucleotide phosphodiesterase (EC 3.1.4.17, 3.1.4.53), no gene assigned.
- Adenosine + ATP => ADP + AMP + H+ in the cytosol. Adenosine kinase (EC 2.7.1.20, 2.7.1.74), encoded by k141_34_29.
- ADPribose + H2O => AMP + 2 H+ + Alpha-D-Ribose 5-phosphate in the cytosol. ADPribose diphosphatase (EC 3.6.1.13), encoded by k141_41_27 or k141_66_183.
- Adenine + 5-Phospho-alpha-D-ribose 1-diphosphate => AMP + Diphosphate in the cytosol. Adenine phosphoribosyltransferase (EC 2.4.2.7, 2.4.2.8), encoded by k141_60_64 or k141_95_275.
- 2 ATP + H+ => P1,P4-Bis(5'-adenosyl) tetraphosphate + Diphosphate in the cytosol. Ap4A synthetase (EC 2.7.7), encoded by k141_95_303.
- P1,P4-Bis(5'-adenosyl) tetraphosphate + H2O => 2 ADP + 2 H+ in the cytosol. Ap4A hydrolase (EC 3.6.1.41), no gene assigned.
- ATP + H2O + H+ => ITP + Ammonium in the cytosol. ATP amine hydrolysis (spontaneous) (EC 3.5.4.17, 3.5.4.18), spontaneous (no gene).
- AMP + ITP <=> ADP + IDP in the cytosol. Adentylate kinase (ITP), encoded by k141_34_29.
- H2O + ITP => H+ + IMP + Diphosphate in the cytosol. Nucleoside triphosphate pyrophosphorylase (itp) (EC 3.6.1.-, 3.6.1.8, 3.6.1.9), encoded by k141_77_26 or k141_82_94.
- Cytosine + H2O + H+ => Ammonium + Uracil in the cytosol. Cytosine deaminase (EC 3.5.4.1), encoded by k141_75_46 or k141_95_120.
- ATP + CMP <=> ADP + CDP in the cytosol. Cytidylate kinase (CMP) (EC 2.7.4.14, 2.7.4.25), encoded by k141_60_72.
- ATP + CDP <=> ADP + CTP in the cytosol. Nucleoside-diphosphate kinase (ATP:CDP) (EC 2.7.4.6), encoded by k141_34_29.
- CTP + H2O => CDP + H+ + Phosphate in the cytosol. Nucleoside-triphosphatase (CTP) (EC 3.6.1.15, 3.6.1.5), encoded by k141_77_27.
- CDP + H+ + Phosphoenolpyruvate => CTP + Pyruvate in the cytosol. Pyruvate kinase(4) (EC 2.7.1.40), encoded by k141_66_182.
- CTP + H2O => CMP + H+ + Diphosphate in the cytosol. Nucleoside triphosphate pyrophosphorylase (ctp) (EC 3.6.1.65, 3.6.1.8, 3.6.1.9), encoded by k141_20_15 or k141_52_148.
- CTP + Reduced thioredoxin => DCTP + H2O + Oxidized thioredoxin in the cytosol. Ribonucleoside triphosphate reductase  CTP (EC 1.17.4.2), encoded by k141_29_14 or k141_95_194 or (k141_95_193 and k141_95_194).
- DCTP + H2O + H+ => DUTP + Ammonium in the cytosol. DCTP deaminase (EC 3.5.4.13), encoded by k141_75_42.
- DUTP + H2O => DUMP + H+ + Diphosphate in the cytosol. DUTP diphosphatase (EC 3.6.1.-, 3.6.1.23, 3.6.1.9), encoded by k141_52_60 or k141_77_26 or k141_82_94.
- DUMP + 5,10-Methylenetetrahydrofolate => 7,8-Dihydrofolate + DTMP in the cytosol. Thymidylate synthase (EC 2.1.1.45), encoded by k141_95_291.
- ATP + DTMP <=> ADP + DTDP in the cytosol. DTMP kinase (EC 2.7.4.12, 2.7.4.13, 2.7.4.9), encoded by k141_49_52.
- ATP + DTDP <=> ADP + DTTP in the cytosol. Nucleoside-diphosphate kinase (ATP:dTDP) (EC 2.7.4.6), encoded by k141_34_29.
- ATP + DUMP <=> ADP + DUDP in the cytosol. Uridylate kinase (dUMP) (EC 2.7.4.13, 2.7.4.4, 2.7.4.9), encoded by k141_49_52 or k141_60_72 or k141_86_41.
- ATP + DUDP <=> ADP + DUTP in the cytosol. Nucleoside-diphosphate kinase (ATP:dUDP) (EC 2.7.4.6), encoded by k141_34_29.
- ATP + DCDP <=> ADP + DCTP in the cytosol. Nucleoside-diphosphate kinase (ATP:dCDP) (EC 2.7.4.6), encoded by k141_34_29.
- DCTP + H2O => DCMP + H+ + Diphosphate in the cytosol. Nucleoside triphosphate pyrophosphorylase (dctp) (EC 3.6.1.12, 3.6.1.65, 3.6.1.9), encoded by k141_20_15 or k141_52_148.
- ATP + DCMP <=> ADP + DCDP in the cytosol. Cytidylate kinase (dCMP) (EC 2.7.4.13, 2.7.4.14, 2.7.4.25), encoded by k141_60_72.
- CTP + Flavodoxin (reduced) - obsolete => DCTP + Flavodoxin (oxidized) - obsolete + H2O in the cytosol. Ribonucleoside-triphosphate reductase (CTP) (flavodoxin), encoded by k141_95_194 or (k141_95_193 and k141_95_194).
- CDP + Reduced thioredoxin => DCDP + H2O + Oxidized thioredoxin in the cytosol. Ribonucleoside-diphosphate reductase (CDP) (EC 1.17.4.1), encoded by k141_29_14 or k141_75_26 or (k141_29_14 and k141_75_26) or (k141_75_26 and k141_75_28) or (k141_75_25 and k141_75_26 and k141_75_28).
- CDP + Glutaredoxin (reduced) => DCDP + Glutaredoxin (oxidized) + H2O in the cytosol. Ribonucleoside-diphosphate reductase (CDP) (glutaredoxin), encoded by k141_75_26 and k141_75_28.
- ATP + DAMP <=> ADP + DADP in the cytosol. Deoxyadenylate kinase (EC 2.7.4.11, 2.7.4.13, 2.7.4.3), encoded by k141_34_29.
- ATP + DADP <=> ADP + DATP in the cytosol. Nucleoside-diphosphate kinase (ATP:dADP) (EC 2.7.4.6), encoded by k141_34_29.
- DATP + H2O + H+ => DITP(4-) + Ammonium in the cytosol. DATP amine hydrolysis (spontaneous), spontaneous (no gene).
- DITP(4-) + H2O => DIMP C10H12N4O7P + H+ + Diphosphate in the cytosol. Nucleoside triphosphate pyrophosphorylase (ditp) (EC 3.6.1.-, 3.6.1.66), encoded by k141_77_26 or k141_82_94.
- DIMP C10H12N4O7P + H2O => Deoxyinosine + Phosphate in the cytosol. 5'-nucleotidase (dIMP), no gene assigned.
- 2 GTP => Cyclic diguanosine monophosphate + 2 Diphosphate in the cytosol. Diguanylate cyclase, encoded by k141_77_61 or k141_77_62 or k141_95_100 or k141_95_94.
- GTP + 2 H2O => GMP + 2 H+ + 2 Phosphate in the cytosol. GTP diphosphohydrolase (EC 3.6.1.5), encoded by k141_52_59.
- ATP + GMP <=> ADP + GDP in the cytosol. Guanylate kinase (GMP:ATP) (EC 2.7.4.8), encoded by k141_95_60.
- GTP + H2O + H+ => Ammonium + XTP in the cytosol. GTP amine hydrolysis (spontaneous), spontaneous (no gene).
- H2O + XTP => H+ + Diphosphate + Xanthosine 5'-phosphate in the cytosol. Nucleoside triphosphate pyrophosphorylase (xtp) (EC 3.6.1.-, 3.6.1.66), encoded by k141_77_26 or k141_82_94.
- Guanine + H2O + H+ => Ammonium + Xanthine in the cytosol. Guanine deaminase (EC 3.5.4.3), encoded by k141_75_46.
- Guanine + 5-Phospho-alpha-D-ribose 1-diphosphate => GMP + Diphosphate in the cytosol. Guanine phosphoribosyltransferase (EC 2.4.2.22, 2.4.2.7, 2.4.2.8), encoded by k141_60_64 or k141_95_275.
- H2O + Inosine => Hypoxanthine + D-Ribose in the cytosol. Inosine hydrolase (EC 3.2.2.1, 3.2.2.2, 3.2.2.8), encoded by k141_77_53 or k141_95_30.
- 5-Phosphoguanylyl(3->5)guanosine + H2O => 2 GMP + H+ in the cytosol. Linear diguanylate phosphodiesterase, no gene assigned.
- ATP + GDP <=> ADP + GTP in the cytosol. Nucleoside-diphosphate kinase (ATP:GDP) (EC 2.7.4.6), encoded by k141_34_29.
- ATP + UDP <=> ADP + UTP in the cytosol. Nucleoside-diphosphate kinase (ATP:UDP) (EC 2.7.4.6), encoded by k141_34_29.
- H2O + UTP => H+ + Diphosphate + UMP in the cytosol. Nucleoside triphosphate pyrophosphorylase (utp) (EC 3.6.1.8, 3.6.1.9), encoded by k141_77_26 or k141_82_94.
- Reduced thioredoxin + UTP => DUTP + H2O + Oxidized thioredoxin in the cytosol. Ribonucleoside triphosphate reductase  UTP (EC 1.17.4.2), encoded by k141_29_14 or k141_95_194 or (k141_95_193 and k141_95_194).
- Flavodoxin (reduced) - obsolete + UTP => DUTP + Flavodoxin (oxidized) - obsolete + H2O in the cytosol. Ribonucleoside-triphosphate reductase (UTP) (flavodoxin), encoded by k141_95_194 or (k141_95_193 and k141_95_194).
- ATP + H+ + Nicotinate D-ribonucleotide <=> Deamino-NAD+ + Diphosphate in the cytosol. Nicotinate-nucleotide adenylyltransferase (EC 2.7.7.1, 2.7.7.18), encoded by k141_66_141.
- GTP + H2O => GDP + H+ + Phosphate in the cytosol. Nucleoside-triphosphatase (GTP) (EC 3.6.1.15, 3.6.1.5, 3.6.5.1, 3.6.5.2, 3.6.5.3, 3.6.5.4, 3.6.5.5, 3.6.5.6), encoded by k141_34_13 or k141_52_184 or k141_66_76 or (k141_66_76 and k141_66_77).
- GTP + H2O => GMP + H+ + Diphosphate in the cytosol. Nucleoside triphosphate pyrophosphorylase (gtp) (EC 3.6.1.-, 3.6.1.8, 3.6.1.9), encoded by k141_20_15 or k141_75_26 or k141_77_26 or k141_82_94.
- GTP + H2O => Guanosine + Inorganic triphosphate in the cytosol. Nucleoside triphosphate tripolyhydrolase, encoded by k141_66_23.
- H+ + Phosphoenolpyruvate + UDP => Pyruvate + UTP in the cytosol. Pyruvate kinase(2) (EC 2.7.1.40), encoded by k141_66_182.
- GDP + H+ + Phosphoenolpyruvate => GTP + Pyruvate in the cytosol. Pyruvate kinase(3) (EC 2.7.1.40), encoded by k141_66_182.
- ADP + Reduced thioredoxin => DADP + H2O + Oxidized thioredoxin in the cytosol. Ribonucleoside-diphosphate reductase (ADP) (EC 1.17.4.1), encoded by k141_29_14 or k141_75_26 or (k141_29_14 and k141_75_26) or (k141_75_26 and k141_75_28) or (k141_75_25 and k141_75_26 and k141_75_28).
- ADP + Glutaredoxin (reduced) => DADP + Glutaredoxin (oxidized) + H2O in the cytosol. Ribonucleoside-diphosphate reductase (ADP) (glutaredoxin), encoded by k141_75_26 and k141_75_28.
- GDP + Reduced thioredoxin => DGDP + H2O + Oxidized thioredoxin in the cytosol. Ribonucleoside-diphosphate reductase (GDP) (EC 1.17.4.1), encoded by k141_29_14 or k141_75_26 or (k141_29_14 and k141_75_26) or (k141_75_26 and k141_75_28) or (k141_75_25 and k141_75_26 and k141_75_28).
- ATP + DGMP <=> ADP + DGDP in the cytosol. Deoxyguanylate kinase (dGMP:ATP) (EC 2.7.4.12, 2.7.4.13, 2.7.4.8), encoded by k141_95_60.
- ATP + DGDP <=> ADP + DGTP in the cytosol. Nucleoside-diphosphate kinase (ATP:dGDP) (EC 2.7.4.6), encoded by k141_34_29.
- DGTP + H2O => DGMP + H+ + Diphosphate in the cytosol. Nucleoside triphosphate pyrophosphorylase (dgtp) (EC 3.6.1.-, 3.6.1.19, 3.6.1.9), encoded by k141_20_15 or k141_77_26 or k141_82_94.
- DGTP + H2O => Deoxyguanosine + Inorganic triphosphate in the cytosol. Nucleoside triphosphate tripolyhydrolase (EC 3.1.5.1), encoded by k141_66_23.
- GDP + Glutaredoxin (reduced) => DGDP + Glutaredoxin (oxidized) + H2O in the cytosol. Ribonucleoside-diphosphate reductase (GDP) (glutaredoxin), encoded by k141_75_26 and k141_75_28.
- Reduced thioredoxin + UDP => DUDP + H2O + Oxidized thioredoxin in the cytosol. Ribonucleoside-diphosphate reductase (UDP) (EC 1.17.4.1), encoded by k141_29_14 or k141_75_26 or (k141_29_14 and k141_75_26) or (k141_75_26 and k141_75_28) or (k141_75_25 and k141_75_26 and k141_75_28).
- Glutaredoxin (reduced) + UDP => DUDP + Glutaredoxin (oxidized) + H2O in the cytosol. Ribonucleoside-diphosphate reductase (UDP) (glutaredoxin), encoded by k141_75_26 and k141_75_28.
- ATP + Reduced thioredoxin => DATP + H2O + Oxidized thioredoxin in the cytosol. Ribonucleoside triphosphate reductase  ATP (EC 1.17.4.2), encoded by k141_29_14 or k141_95_194 or (k141_95_193 and k141_95_194).
- ATP + Flavodoxin (reduced) - obsolete => DATP + Flavodoxin (oxidized) - obsolete + H2O in the cytosol. Ribonucleoside-triphosphate reductase (ATP) (flavodoxin), encoded by k141_95_194 or (k141_95_193 and k141_95_194).
- GTP + Reduced thioredoxin => DGTP + H2O + Oxidized thioredoxin in the cytosol. Ribonucleoside triphosphate reductase  GTP (EC 1.17.4.2), encoded by k141_29_14 or k141_95_194 or (k141_95_193 and k141_95_194).
- Flavodoxin (reduced) - obsolete + GTP => DGTP + Flavodoxin (oxidized) - obsolete + H2O in the cytosol. Ribonucleoside-triphosphate reductase (GTP) (flavodoxin), encoded by k141_95_194 or (k141_95_193 and k141_95_194).
- ATP + Thymidine => ADP + DTMP + H+ in the cytosol. Thymidine kinase (ATP:thymidine) (EC 2.7.1.145, 2.7.1.21), encoded by k141_49_52.
- H2O + Xanthosine => D-Ribose + Xanthine in the cytosol. Xanthosine hydrolase (EC 3.2.2.1), encoded by k141_95_30.

Genes: k141_52_153, k141_34_29, k141_81_112, k141_41_27, k141_66_183, k141_60_64, k141_95_275, k141_95_303, k141_75_46, k141_95_120, k141_60_72, k141_75_42, k141_95_60, k141_77_61, k141_77_62, k141_95_100, k141_95_94, k141_49_52, k141_49_115, k141_52_60, k141_77_26, k141_82_94, k141_52_59, k141_77_53, k141_95_30, k141_66_141, k141_34_13, k141_52_184, k141_66_76, k141_66_77, k141_77_27, k141_20_15, k141_75_26, k141_52_148, k141_66_23, k141_66_182, k141_29_14, k141_75_28, k141_75_25, k141_95_194, k141_95_193, k141_95_291, k141_86_41, k141_79_32, k141_81_98